Reactions with no subsystem in an organism or community that the file does not name (part 1 of 4)
Subsystem of Desulfitobacterium_0 (cgj-tang/MAMBO_MCMC_run), a genome-scale metabolic model of an organism or community that the file does not name. It holds 395 reactions and 326 genes.

- H2O + N-Acyl-L-aspartate ⇌ L-Aspartate + Carboxylic acid in the cytosol_0. N-Acyl-L-aspartate amidohydrolase (EC 3.5.1.15), encoded by fig|138119__SBML_DOT)SBML_DOT__peg.1071.
- H2O + gly-asp-L ⇌ Glycine + L-Aspartate in the cytosol_0. aminopeptidase (EC 3.4.13.18), encoded by ((fig|138119__SBML_DOT)SBML_DOT__peg.552) or (fig|138119__SBML_DOT)SBML_DOT__peg.2633)) or ((fig|138119__SBML_DOT)SBML_DOT__peg.5334) or (fig|138119__SBML_DOT)SBML_DOT__peg.5333) or (fig|138119__SBML_DOT)SBML_DOT__peg.3961) or (fig|138119__SBML_DOT)SBML_DOT__peg.4010)) or (fig|138119__SBML_DOT)SBML_DOT__peg.2020) or (fig|138119__SBML_DOT)SBML_DOT__peg.2020).
- H2O + Gly-Phe ⇌ Glycine + L-Phenylalanine in the cytosol_0. Gly-Phe aminopeptidase (EC 3.4.11.2), encoded by ((fig|138119__SBML_DOT)SBML_DOT__peg.2633) or (fig|138119__SBML_DOT)SBML_DOT__peg.552)) or ((fig|138119__SBML_DOT)SBML_DOT__peg.4010) or (fig|138119__SBML_DOT)SBML_DOT__peg.3961) or (fig|138119__SBML_DOT)SBML_DOT__peg.5333) or (fig|138119__SBML_DOT)SBML_DOT__peg.5334)) or (fig|138119__SBML_DOT)SBML_DOT__peg.2020) or (fig|138119__SBML_DOT)SBML_DOT__peg.2020).
- H2O + L-alanylglycine ⇌ Glycine + L-Alanine in the cytosol_0. aminopeptidase (EC 3.4.13.18), encoded by ((fig|138119__SBML_DOT)SBML_DOT__peg.552) or (fig|138119__SBML_DOT)SBML_DOT__peg.2633)) or ((fig|138119__SBML_DOT)SBML_DOT__peg.5334) or (fig|138119__SBML_DOT)SBML_DOT__peg.5333) or (fig|138119__SBML_DOT)SBML_DOT__peg.3961) or (fig|138119__SBML_DOT)SBML_DOT__peg.4010)) or (fig|138119__SBML_DOT)SBML_DOT__peg.2020) or (fig|138119__SBML_DOT)SBML_DOT__peg.2020).
- H2O + Gly-Tyr ⇌ Glycine + L-Tyrosine in the cytosol_0. Gly-Try aminopeptidase (EC 3.4.11.2), encoded by ((fig|138119__SBML_DOT)SBML_DOT__peg.552) or (fig|138119__SBML_DOT)SBML_DOT__peg.2633)) or ((fig|138119__SBML_DOT)SBML_DOT__peg.5334) or (fig|138119__SBML_DOT)SBML_DOT__peg.5333) or (fig|138119__SBML_DOT)SBML_DOT__peg.3961) or (fig|138119__SBML_DOT)SBML_DOT__peg.4010)) or (fig|138119__SBML_DOT)SBML_DOT__peg.2020) or (fig|138119__SBML_DOT)SBML_DOT__peg.2020).
- H2O + Gly-Gln ⇌ Glycine + L-Glutamine in the cytosol_0. aminopeptidase (EC 3.4.13.18), encoded by ((fig|138119__SBML_DOT)SBML_DOT__peg.2633) or (fig|138119__SBML_DOT)SBML_DOT__peg.552)) or ((fig|138119__SBML_DOT)SBML_DOT__peg.5333) or (fig|138119__SBML_DOT)SBML_DOT__peg.4010) or (fig|138119__SBML_DOT)SBML_DOT__peg.3961) or (fig|138119__SBML_DOT)SBML_DOT__peg.5334)) or (fig|138119__SBML_DOT)SBML_DOT__peg.2020) or (fig|138119__SBML_DOT)SBML_DOT__peg.2020).
- H2O + Gly-Cys ⇌ Glycine + L-Cysteine in the cytosol_0. Gly-Cys aminopeptidase (EC 3.4.11.2), encoded by ((fig|138119__SBML_DOT)SBML_DOT__peg.552) or (fig|138119__SBML_DOT)SBML_DOT__peg.2633)) or ((fig|138119__SBML_DOT)SBML_DOT__peg.4010) or (fig|138119__SBML_DOT)SBML_DOT__peg.3961) or (fig|138119__SBML_DOT)SBML_DOT__peg.5333) or (fig|138119__SBML_DOT)SBML_DOT__peg.5334)) or (fig|138119__SBML_DOT)SBML_DOT__peg.2020) or (fig|138119__SBML_DOT)SBML_DOT__peg.2020).
- H2O + gly-glu-L ⇌ L-Glutamate + Glycine in the cytosol_0. methionyl aminopeptidase, encoded by ((fig|138119__SBML_DOT)SBML_DOT__peg.552) or (fig|138119__SBML_DOT)SBML_DOT__peg.2633)) or ((fig|138119__SBML_DOT)SBML_DOT__peg.5333) or (fig|138119__SBML_DOT)SBML_DOT__peg.4010) or (fig|138119__SBML_DOT)SBML_DOT__peg.3961) or (fig|138119__SBML_DOT)SBML_DOT__peg.5334)) or (fig|138119__SBML_DOT)SBML_DOT__peg.2020) or (fig|138119__SBML_DOT)SBML_DOT__peg.2020).
- ATP + L-Glutamate + 10-Formyltetrahydrofolate → ADP + Phosphate + H+ + 10-Formyl-THF-L-glutamate in the cytosol_0. 10-Formyltetrahydrofolate:L-glutamate ligase (ADP-forming) (EC 6.3.2.12, 6.3.2.17), encoded by (fig|138119__SBML_DOT)SBML_DOT__peg.3563) and (fig|138119__SBML_DOT)SBML_DOT__peg.3563).
- H2O + ala-L-glu-L ⇌ L-Glutamate + L-Alanine in the cytosol_0. methionyl aminopeptidase, encoded by ((fig|138119__SBML_DOT)SBML_DOT__peg.552) or (fig|138119__SBML_DOT)SBML_DOT__peg.2633)) or ((fig|138119__SBML_DOT)SBML_DOT__peg.5334) or (fig|138119__SBML_DOT)SBML_DOT__peg.5333) or (fig|138119__SBML_DOT)SBML_DOT__peg.3961) or (fig|138119__SBML_DOT)SBML_DOT__peg.4010)) or (fig|138119__SBML_DOT)SBML_DOT__peg.2020) or (fig|138119__SBML_DOT)SBML_DOT__peg.2020).
- 2-Oxoglutarate + 4-Hydroxy-L-glutamate ⇌ L-Glutamate + 4-Hydroxy-2-oxoglutarate in the cytosol_0. 4-Hydroxy-L-glutamate:2-oxoglutarate aminotransferase (EC 2.6.1.23), encoded by (fig|138119__SBML_DOT)SBML_DOT__peg.5341) or (fig|138119__SBML_DOT)SBML_DOT__peg.1993) or (fig|138119__SBML_DOT)SBML_DOT__peg.1361) or (fig|138119__SBML_DOT)SBML_DOT__peg.1455).
- L-Glutamate + H+ + L-3-Cyanoalanine → H2O + CO2 + gamma-Glutamyl-3-aminopropiononitrile in the cytosol_0. gamma glutamyltranspeptidase family protein (EC 2.3.2.2), encoded by fig|138119__SBML_DOT)SBML_DOT__peg.3032.
- ATP + L-Glutamate + H+ ⇌ ADP + L-Glutamyl 1-phosphate in the cytosol_0. ATP:L-glutamate 1-phosphotransferase (EC 2.7.2.13), encoded by fig|138119__SBML_DOT)SBML_DOT__peg.5407.
- 41.2914 ATP + 0.00793966 NAD + 0.00793966 NADP + 0.00793966 CoA + 0.00793966 FAD + 0.00793966 Pyridoxal phosphate + 0.00793966 S-Adenosyl-L-methionine + 0.261005 L-Glutamate + 0.00793966 Heme + 0.00793966 Mn2+ + 0.409331 Glycine + 0.00793966 Zn2+ + 0.267561 L-Alanine + 0.0424026 GTP + 0.323695 L-Lysine + 0.148326 L-Aspartate + 0.00793966 GSH + 0.00793966 Sulfate + 0.193398 L-Arginine + 0.0261242 CTP + 0.261005 L-Glutamine + 0.216753 L-Serine + 0.00793966 TPP + 0.00793966 Cu2+ + 0.113498 L-Methionine + 0.0282247 UTP + 0.00793966 Ca2+ + 0.0544956 L-Tryptophan + 0.176189 L-Phenylalanine + 41.257 H+ + 0.11104 L-Tyrosine + 0.056954 L-Cysteine + 0.00793966 Tetrahydrofolate + 0.00793966 Cl- + 0.34746 L-Leucine + 0.0141358 dATP + 0.00793966 Putrescine + 0.0819482 L-Histidine + 0.161028 L-Proline + 0.148326 L-Asparagine + 0.00793966 Co2+ + 0.307716 L-Valine + 0.186842 L-Threonine + 0.00793966 Calomide + 0.00793966 10-Formyltetrahydrofolate + 0.00793966 K+ + 0.00793966 Riboflavin + 0.0127383 dGTP + 0.00793966 Mg + 0.00793966 Spermidine + 0.270429 L-Isoleucine + 0.00793966 5-Methyltetrahydrofolate + 0.0127383 dCTP + 0.0141358 TTP + 0.00793966 Siroheme + 0.00180606 Bactoprenyl diphosphate + 0.00793966 Fe2+ + 0.00793966 fe3 + 0.00180606 tcam + 0.00793966 ACP + 0.00793966 2-Demethylmenaquinone 8 + 0.00793966 Menaquinone 8 + 0.00858713 phosphatidylethanolamine dioctadecanoyl + 0.00858713 Phosphatidylglycerol dioctadecanoyl + 0.00793966 Ubiquinone-8 + 0.00180606 Peptidoglycan polymer (n subunits) + 0.00180606 glycerol teichoic acid (n=45), linked, unsubstituted + 0.00180606 glycerol teichoic acid (n=45), linked, D-ala substituted + 0.00180606 glycerol teichoic acid (n=45), linked, glucose substituted + 0.00858713 Diisoheptadecanoylphosphatidylethanolamine + 0.00858713 Dianteisoheptadecanoylphosphatidylethanolamine + 0.00858713 Diisoheptadecanoylphosphatidylglycerol + 0.00858713 Dianteisoheptadecanoylphosphatidylglycerol + 0.00180606 Stearoyllipoteichoic acid (n=24), linked, unsubstituted + 0.00180606 Isoheptadecanoyllipoteichoic acid (n=24), linked, unsubstituted + 0.00180606 Anteisoheptadecanoyllipoteichoic acid (n=24), linked, unsubstituted + 0.00180606 Stearoyllipoteichoic acid (n=24), linked, glucose substituted + 0.00180606 Isoheptadecanoyllipoteichoic acid (n=24), linked, glucose substituted + 0.00180606 Anteisoheptadecanoyllipoteichoic acid (n=24), linked, glucose substituted + 0.00180606 Stearoyllipoteichoic acid (n=24), linked, N-acetyl-D-glucosamine + 0.00180606 Isoheptadecanoyllipoteichoic acid (n=24), linked, N-acetyl-D-glucosamine + 0.00180606 Anteisoheptadecanoyllipoteichoic acid (n=24), linked, N-acetyl-D-glucosamine + 0.00180606 Stearoyllipoteichoic acid (n=24), linked, D-alanine substituted + 0.00180606 Isoheptadecanoyllipoteichoic acid (n=24), linked, D-alanine substituted + 0.00180606 Anteisoheptadecanoyllipoteichoic acid (n=24), linked, D-alanine substituted + 0.00858713 Stearoylcardiolipin (B. subtilis) + 0.00858713 Isoheptadecanoylcardiolipin (B. subtilis) + 0.00858713 Anteisoheptadecanoylcardiolipin (B. subtilis) + Protein biosynthesis + DNA replication + RNA transcription → 45.354 H2O + 41.257 ADP + 41.2491 Phosphate + 0.184894 PPi + 0.00793966 Dimethylbenzimidazole + 0.00793966 Cobinamide + Biomass + 0.00793966 apo-ACP + 0.00722423 Peptidoglycan polymer (n-1 subunits) in the cytosol_0. GramPositiveBiomass auto biomass, no gene assigned.
- Prenol-45n teichoic acid-glucose substituted + Peptidoglycan polymer (n-1 subunits) ⇌ H+ + Undecaprenylphosphate + glycerol teichoic acid (n=45), linked, glucose substituted in the cytosol_0. Teichoic acid (glucose substituted) export (EC 3.6.3.40), encoded by unknown gene and (fig|138119__SBML_DOT)SBML_DOT__peg.3686).
- Prenol-45n teichoic acid + Peptidoglycan polymer (n-1 subunits) ⇌ H+ + Undecaprenylphosphate + glycerol teichoic acid (n=45), linked, unsubstituted in the cytosol_0. Teichoic acid (unsubstituted) export (EC 3.6.3.40), encoded by unknown gene and (fig|138119__SBML_DOT)SBML_DOT__peg.3686).
- Prenol-45n teichoic acid-alanine substituted + Peptidoglycan polymer (n-1 subunits) ⇌ H+ + Undecaprenylphosphate + glycerol teichoic acid (n=45), linked, D-ala substituted in the cytosol_0. Teichoic acid (D-alanine substituted) export (EC 3.6.3.40), encoded by (fig|138119__SBML_DOT)SBML_DOT__peg.3686) and unknown gene.
- Undecaprenyl-diphospho-N-acetylmuramoyl--N-acetylglucosamine-L-ala-D-glu-meso-2-6-diaminopimeloyl-D-ala-D-ala + Peptidoglycan polymer (n-1 subunits) ⇌ Bactoprenyl diphosphate + Peptidoglycan polymer (n subunits) in the cytosol_0. Peptidoglycan subunit synthesis, encoded by (fig|138119__SBML_DOT)SBML_DOT__peg.329) or (fig|138119__SBML_DOT)SBML_DOT__peg.482).
- H2O + ala-L-Thr-L ⇌ L-Alanine + L-Threonine in the cytosol_0. methionyl aminopeptidase, encoded by ((fig|138119__SBML_DOT)SBML_DOT__peg.2633) or (fig|138119__SBML_DOT)SBML_DOT__peg.552)) or ((fig|138119__SBML_DOT)SBML_DOT__peg.4010) or (fig|138119__SBML_DOT)SBML_DOT__peg.3961) or (fig|138119__SBML_DOT)SBML_DOT__peg.5333) or (fig|138119__SBML_DOT)SBML_DOT__peg.5334)) or (fig|138119__SBML_DOT)SBML_DOT__peg.2020) or (fig|138119__SBML_DOT)SBML_DOT__peg.2020).
- H2O + Ala-Gln ⇌ L-Alanine + L-Glutamine in the cytosol_0. aminopeptidase (EC 3.4.13.18), encoded by ((fig|138119__SBML_DOT)SBML_DOT__peg.2633) or (fig|138119__SBML_DOT)SBML_DOT__peg.552)) or ((fig|138119__SBML_DOT)SBML_DOT__peg.5333) or (fig|138119__SBML_DOT)SBML_DOT__peg.4010) or (fig|138119__SBML_DOT)SBML_DOT__peg.3961) or (fig|138119__SBML_DOT)SBML_DOT__peg.5334)) or (fig|138119__SBML_DOT)SBML_DOT__peg.2020) or (fig|138119__SBML_DOT)SBML_DOT__peg.2020).
- H2O + ala-L-asp-L ⇌ L-Alanine + L-Aspartate in the cytosol_0. aminopeptidase (EC 3.4.13.18), encoded by ((fig|138119__SBML_DOT)SBML_DOT__peg.552) or (fig|138119__SBML_DOT)SBML_DOT__peg.2633)) or ((fig|138119__SBML_DOT)SBML_DOT__peg.5334) or (fig|138119__SBML_DOT)SBML_DOT__peg.4010) or (fig|138119__SBML_DOT)SBML_DOT__peg.3961) or (fig|138119__SBML_DOT)SBML_DOT__peg.5333)) or (fig|138119__SBML_DOT)SBML_DOT__peg.2020) or (fig|138119__SBML_DOT)SBML_DOT__peg.2020).
- H2O + Ala-His ⇌ L-Alanine + L-Histidine in the cytosol_0. aminopeptidase (EC 3.4.13.18), encoded by ((fig|138119__SBML_DOT)SBML_DOT__peg.552) or (fig|138119__SBML_DOT)SBML_DOT__peg.2633)) or ((fig|138119__SBML_DOT)SBML_DOT__peg.5333) or (fig|138119__SBML_DOT)SBML_DOT__peg.3961) or (fig|138119__SBML_DOT)SBML_DOT__peg.4010) or (fig|138119__SBML_DOT)SBML_DOT__peg.5334)) or (fig|138119__SBML_DOT)SBML_DOT__peg.2020) or (fig|138119__SBML_DOT)SBML_DOT__peg.2020).
- H2O + H+ + met-L-ala-L ⇌ L-Alanine + L-Methionine in the cytosol_0. methionyl aminopeptidase, encoded by ((fig|138119__SBML_DOT)SBML_DOT__peg.552) or (fig|138119__SBML_DOT)SBML_DOT__peg.2633)) or ((fig|138119__SBML_DOT)SBML_DOT__peg.5334) or (fig|138119__SBML_DOT)SBML_DOT__peg.5333) or (fig|138119__SBML_DOT)SBML_DOT__peg.3961) or (fig|138119__SBML_DOT)SBML_DOT__peg.4010)) or (fig|138119__SBML_DOT)SBML_DOT__peg.2020) or (fig|138119__SBML_DOT)SBML_DOT__peg.2020).
- H2O + Gly-Met ⇌ Glycine + L-Methionine in the cytosol_0. aminopeptidase (EC 3.4.13.18), encoded by ((fig|138119__SBML_DOT)SBML_DOT__peg.552) or (fig|138119__SBML_DOT)SBML_DOT__peg.2633)) or ((fig|138119__SBML_DOT)SBML_DOT__peg.5333) or (fig|138119__SBML_DOT)SBML_DOT__peg.3961) or (fig|138119__SBML_DOT)SBML_DOT__peg.4010) or (fig|138119__SBML_DOT)SBML_DOT__peg.5334)) or (fig|138119__SBML_DOT)SBML_DOT__peg.2020) or (fig|138119__SBML_DOT)SBML_DOT__peg.2020).
- H2O + Gly-Leu ⇌ Glycine + L-Leucine in the cytosol_0. Gly-Leu aminopeptidase (EC 3.4.11.2), encoded by ((fig|138119__SBML_DOT)SBML_DOT__peg.2633) or (fig|138119__SBML_DOT)SBML_DOT__peg.552)) or ((fig|138119__SBML_DOT)SBML_DOT__peg.5334) or (fig|138119__SBML_DOT)SBML_DOT__peg.5333) or (fig|138119__SBML_DOT)SBML_DOT__peg.4010) or (fig|138119__SBML_DOT)SBML_DOT__peg.3961)) or (fig|138119__SBML_DOT)SBML_DOT__peg.2020) or (fig|138119__SBML_DOT)SBML_DOT__peg.2020).
- H2O + Glycodeoxycholate ⇌ Glycine + Deoxycholate in the cytosol_0. Glycodeoxycholate amidohydrolase (EC 3.5.1.24), encoded by (fig|138119__SBML_DOT)SBML_DOT__peg.1979) or (fig|138119__SBML_DOT)SBML_DOT__peg.3705) or (fig|138119__SBML_DOT)SBML_DOT__peg.5016) or (fig|138119__SBML_DOT)SBML_DOT__peg.1373) or (fig|138119__SBML_DOT)SBML_DOT__peg.155) or (fig|138119__SBML_DOT)SBML_DOT__peg.2964).
- H2O + gly-asn-L ⇌ Glycine + L-Asparagine in the cytosol_0. methionyl aminopeptidase, encoded by ((fig|138119__SBML_DOT)SBML_DOT__peg.552) or (fig|138119__SBML_DOT)SBML_DOT__peg.2633)) or ((fig|138119__SBML_DOT)SBML_DOT__peg.5334) or (fig|138119__SBML_DOT)SBML_DOT__peg.3961) or (fig|138119__SBML_DOT)SBML_DOT__peg.4010) or (fig|138119__SBML_DOT)SBML_DOT__peg.5333)) or (fig|138119__SBML_DOT)SBML_DOT__peg.2020) or (fig|138119__SBML_DOT)SBML_DOT__peg.2020).
- H2O + Taurodeoxycholate ⇌ Taurine + Deoxycholate in the cytosol_0. Taurodeoxycholate amidohydrolase (EC 3.5.1.24), encoded by (fig|138119__SBML_DOT)SBML_DOT__peg.5016) or (fig|138119__SBML_DOT)SBML_DOT__peg.1373) or (fig|138119__SBML_DOT)SBML_DOT__peg.155) or (fig|138119__SBML_DOT)SBML_DOT__peg.2964) or (fig|138119__SBML_DOT)SBML_DOT__peg.1979) or (fig|138119__SBML_DOT)SBML_DOT__peg.3705).
- H2O + 2 NAD + L-Histidinol ⇌ 2 NADH + 3 H+ + L-Histidine in the cytosol_0. L-Histidinol:NAD+ oxidoreductase (EC 1.1.1.23), encoded by fig|138119__SBML_DOT)SBML_DOT__peg.4374.
- ATP + L-Tyrosine + L-Cysteine + 1-deoxy-D-xylulose5-phosphate → H2O + CO2 + PPi + AMP + L-Alanine + 2 H+ + 4-Methyl-5--2-phosphoethyl-thiazole + 4-Hydroxy-benzylalcohol in the cytosol_0. thiazole phosphate synthesis, encoded by ((fig|138119__SBML_DOT)SBML_DOT__peg.2726) or (fig|138119__SBML_DOT)SBML_DOT__peg.4622) or (fig|138119__SBML_DOT)SBML_DOT__peg.3072) or (fig|138119__SBML_DOT)SBML_DOT__peg.905) or (fig|138119__SBML_DOT)SBML_DOT__peg.4782)) and unknown genes.
- Succinate + H+ + Cystathionine ⇌ L-Cysteine + O-Succinyl-L-homoserine in the cytosol_0. O-Succinyl-L-homoserine succinate-lyase (adding cysteine) (EC 2.5.1.48), encoded by fig|138119__SBML_DOT)SBML_DOT__peg.4453.
- H2O + Amide ⇌ NH3 + Carboxylic acid in the cytosol_0. rxn07056 (EC 3.5.1.1, 3.5.1.12, 3.5.1.19), encoded by (fig|138119__SBML_DOT)SBML_DOT__peg.2007) or ((fig|138119__SBML_DOT)SBML_DOT__peg.4002) or (fig|138119__SBML_DOT)SBML_DOT__peg.4003)) or (fig|138119__SBML_DOT)SBML_DOT__peg.364) or (fig|138119__SBML_DOT)SBML_DOT__peg.397).
- Isobutyryl-CoA ⇌ Butyryl-CoA in the cytosol_0. 2-Methylpropanoyl-CoA CoA-carbonylmutase (EC 5.4.99.13), encoded by fig|138119__SBML_DOT)SBML_DOT__peg.5374.
- ATP + CoA + fa6 → PPi + AMP + fa6coa in the cytosol_0. FACOAL160(ISO) (EC 6.2.1.3), encoded by (fig|138119__SBML_DOT)SBML_DOT__peg.5271) or (fig|138119__SBML_DOT)SBML_DOT__peg.4801) or (fig|138119__SBML_DOT)SBML_DOT__peg.4589) or (fig|138119__SBML_DOT)SBML_DOT__peg.2608) or (fig|138119__SBML_DOT)SBML_DOT__peg.5284) or (fig|138119__SBML_DOT)SBML_DOT__peg.2785) or (fig|138119__SBML_DOT)SBML_DOT__peg.1059) or (fig|138119__SBML_DOT)SBML_DOT__peg.4238).
- CoA + 2 H+ + 14-methyl-pentadecanoyl-ACP ⇌ fa6coa + ACP in the cytosol_0. 14-methyl-pentadecanoyl-ACP:[acyl-carrier-protein] transferase (EC 2.3.1.0), encoded by fig|138119__SBML_DOT)SBML_DOT__peg.2977.
- CoA + Myristoyl-ACP ⇌ Myristoyl-CoA + ACP in the cytosol_0. Acyl carrier protein acetyltransferase, encoded by fig|138119__SBML_DOT)SBML_DOT__peg.2977.
- CoA + H+ + Octodecanoyl-ACP ⇌ strcoa + ACP in the cytosol_0. stearyl-ACP:[acyl-carrier-protein] transferase (EC 2.3.1.3), encoded by fig|138119__SBML_DOT)SBML_DOT__peg.2977.
- CoA + 2 H+ + 13-methyl-tetra-decanoyl-ACP ⇌ fa3coa + ACP in the cytosol_0. 13-methyl-tetra-decanoyl-ACP:[acyl-carrier-protein] transferase (EC 2.3.1.0), encoded by fig|138119__SBML_DOT)SBML_DOT__peg.2977.
- 2-Methylbutyryl-CoA + ACP ⇌ CoA + H+ + 2-methylbutyryl-ACP in the cytosol_0. 2-methylbutanoyl-CoA:[acyl-carrier-protein] transferase (EC 2.3.1.0), encoded by fig|138119__SBML_DOT)SBML_DOT__peg.2977.
- Malonyl-acyl-carrierprotein- + 2-methylbutyryl-ACP → CO2 + ACP + 4-methyl-3-oxo-hexanoyl-ACP in the cytosol_0. 4-methyl-3-oxo-hexanoyl-ACP:malonyl-[acyl-carrier-protein] C-acyltransferase (decarboxylating) (EC 2.3.1.0), encoded by (fig|138119__SBML_DOT)SBML_DOT__peg.2979) and (fig|138119__SBML_DOT)SBML_DOT__peg.2973).
- Isobutyryl-CoA + ACP ⇌ CoA + H+ + isobutyryl-ACP in the cytosol_0. 2-methylpropionyl-CoA:[acyl-carrier-protein] transferase (EC 2.3.1.0), encoded by fig|138119__SBML_DOT)SBML_DOT__peg.2977.
- Malonyl-acyl-carrierprotein- + isobutyryl-ACP → CO2 + ACP + 4-methyl-3-oxo-pentanoyl-ACP in the cytosol_0. 2-methylpropionyl-ACP:malonyl-[acyl-carrier-protein] C-acyltransferase (decarboxylating) (EC 2.3.1.0), encoded by (fig|138119__SBML_DOT)SBML_DOT__peg.2979) and (fig|138119__SBML_DOT)SBML_DOT__peg.2973).
- CoA + 2 H+ + 14-methyl-hexa-decanoyl-ACP ⇌ fa12coa + ACP in the cytosol_0. 14-methyl-hexa-decanoyl-ACP:[acyl-carrier-protein] transferase (EC 2.3.1.0), encoded by fig|138119__SBML_DOT)SBML_DOT__peg.2977.
- fa12coa + 1-anteisoheptadecanoyl-sn-glycerol 3-phosphate → CoA + H+ + 1,2-dianteisoheptadecanoyl-sn-glycerol 3-phosphate in the cytosol_0. anteisoheptadecanoyl-1-acylglycerol-3-phosphate O-acyltransferase (EC 2.3.1.51), encoded by unknown gene.
- ATP + 1,2-Dianteisoheptadecanoyl-sn-glycerol ⇌ ADP + 1,2-dianteisoheptadecanoyl-sn-glycerol 3-phosphate in the cytosol_0. anteisoheptadecanoyl-Diacylglycerol kinase (EC 2.7.1.107), encoded by fig|138119__SBML_DOT)SBML_DOT__peg.3481.
- CTP + 1,2-dianteisoheptadecanoyl-sn-glycerol 3-phosphate ⇌ PPi + H+ + CDP-1,2-dianteisoheptadecanoylglycerol in the cytosol_0. anteisoheptadecanoyl-phosphatidate cytidylyltransferase (EC 2.7.7.41), encoded by fig|138119__SBML_DOT)SBML_DOT__peg.2851.
- L-Serine + CDP-1,2-dianteisoheptadecanoylglycerol → CMP + 2 H+ + Dianteisoheptadecanoylphosphatidylserine in the cytosol_0. anteisoheptadecanoyl-CDPdiacylglycerol-serine O-phosphatidyltransferase (EC 2.7.8.8), encoded by fig|138119__SBML_DOT)SBML_DOT__peg.2081.
- 2 H+ + Dianteisoheptadecanoylphosphatidylserine ⇌ CO2 + Dianteisoheptadecanoylphosphatidylethanolamine in the cytosol_0. anteisoheptadecanoyl-phosphatidylserine decarboxylase (EC 4.1.1.65), encoded by fig|138119__SBML_DOT)SBML_DOT__peg.2693.
- Glycerol-3-phosphate + CDP-1,2-dianteisoheptadecanoylglycerol ⇌ CMP + Dianteisoheptadecanoylphosphatidylglycerophosphate in the cytosol_0. anteisoheptadecanoyl-CDPdiacylglycerol:sn-glycerol-3-phosphate 3-phosphatidyltransferase (EC 2.7.8.5), encoded by fig|138119__SBML_DOT)SBML_DOT__peg.2192.
- H2O + Dianteisoheptadecanoylphosphatidylglycerophosphate → Phosphate + H+ + Dianteisoheptadecanoylphosphatidylglycerol in the cytosol_0. anteisoheptadecanoyl-Phosphatidylglycerophosphate phosphohydrolase (EC 3.1.3.27), encoded by unknown gene.
- 2 Dianteisoheptadecanoylphosphatidylglycerol ⇌ Glycerol + Anteisoheptadecanoylcardiolipin (B. subtilis) in the cytosol_0. anteisoheptadecanoyl-cardiolipin synthase, encoded by (fig|138119__SBML_DOT)SBML_DOT__peg.1882) or (fig|138119__SBML_DOT)SBML_DOT__peg.4553).
- 2 Phosphatidylglycerol dioctadecanoyl ⇌ Glycerol + Stearoylcardiolipin (B. subtilis) in the cytosol_0. stearoyl-cardiolipin synthase, encoded by (fig|138119__SBML_DOT)SBML_DOT__peg.4553) or (fig|138119__SBML_DOT)SBML_DOT__peg.1882).
- 2 Diisoheptadecanoylphosphatidylglycerol ⇌ Glycerol + Isoheptadecanoylcardiolipin (B. subtilis) in the cytosol_0. isoheptadecanoyl-cardiolipin synthase, encoded by (fig|138119__SBML_DOT)SBML_DOT__peg.4553) or (fig|138119__SBML_DOT)SBML_DOT__peg.1882).
- 2 Phosphatidylglycerol ditetradecanoyl ⇌ Glycerol + Myristoylcardiolipin (B. subtilis) in the cytosol_0. myristoyl-cardiolipin synthase, encoded by (fig|138119__SBML_DOT)SBML_DOT__peg.1882) or (fig|138119__SBML_DOT)SBML_DOT__peg.4553).
- 2 Diisohexadecanoylphosphatidylglycerol ⇌ Glycerol + Isohexadecanoylcardiolipin (B. subtilis) in the cytosol_0. isohexadecanoyl-cardiolipin synthase, encoded by (fig|138119__SBML_DOT)SBML_DOT__peg.4553) or (fig|138119__SBML_DOT)SBML_DOT__peg.1882).
- 2 Diisopentadecanoylphosphatidylglycerol ⇌ Glycerol + Isopentadecanoylcardiolipin (B. subtilis) in the cytosol_0. isopentadecanoyl-cardiolipin synthase, encoded by (fig|138119__SBML_DOT)SBML_DOT__peg.1882) or (fig|138119__SBML_DOT)SBML_DOT__peg.4553).
- 2 Phosphatidylglycerol dihexadecanoyl ⇌ Glycerol + Palmitoylcardiolipin (B. subtilis) in the cytosol_0. palmitoyl-cardiolipin synthase, encoded by (fig|138119__SBML_DOT)SBML_DOT__peg.4553) or (fig|138119__SBML_DOT)SBML_DOT__peg.1882).
- 2 Diisotetradecanoylphosphatidylglycerol ⇌ Glycerol + Isotetradecanoylcardiolipin (B. subtilis) in the cytosol_0. isotetradecanoyl-cardiolipin synthase, encoded by (fig|138119__SBML_DOT)SBML_DOT__peg.1882) or (fig|138119__SBML_DOT)SBML_DOT__peg.4553).
- 2 Dianteisopentadecanoylphosphatidylglycerol ⇌ Glycerol + Anteisopentadecanoylcardiolipin (B. subtilis) in the cytosol_0. anteisopentadecanoyl-cardiolipin synthase, encoded by (fig|138119__SBML_DOT)SBML_DOT__peg.1882) or (fig|138119__SBML_DOT)SBML_DOT__peg.4553).
- Glycerol-3-phosphate + fa12coa → CoA + 1-anteisoheptadecanoyl-sn-glycerol 3-phosphate in the cytosol_0. anteisoheptadecanoyl-glycerol-3-phosphate O-acyltransferase (EC 2.3.1.15), encoded by unknown gene.
- CoA + 2 H+ + 12-methyl-tetra-decanoyl-ACP ⇌ fa4coa + ACP in the cytosol_0. 12-methyl-tetra-decanoyl-ACP:[acyl-carrier-protein] transferase (EC 2.3.1.0), encoded by fig|138119__SBML_DOT)SBML_DOT__peg.2977.
- CoA + 2 H+ + 12-methyl-tridecanoyl-ACP ⇌ fa1coa + ACP in the cytosol_0. 12-methyl-tridecanoyl-ACP:[acyl-carrier-protein] transferase (EC 2.3.1.0), encoded by fig|138119__SBML_DOT)SBML_DOT__peg.2977.
- CoA + 2 H+ + 15-methyl-hexa-decanoyl-ACP ⇌ fa11coa + ACP in the cytosol_0. 15-methyl-hexa-decanoyl-ACP:[acyl-carrier-protein] transferase (EC 2.3.1.0), encoded by fig|138119__SBML_DOT)SBML_DOT__peg.2977.
- Glycerol-3-phosphate + fa11coa → CoA + 1-isoheptadecanoyl-sn-glycerol 3-phosphate in the cytosol_0. isoheptadecanoyl-glycerol-3-phosphate O-acyltransferase (EC 2.3.1.15), encoded by unknown gene.
- fa11coa + 1-isoheptadecanoyl-sn-glycerol 3-phosphate → CoA + H+ + 1,2-diisoheptadecanoyl-sn-glycerol 3-phosphate in the cytosol_0. isoheptadecanoyl-1-acylglycerol-3-phosphate O-acyltransferase (EC 2.3.1.51), encoded by unknown gene.
- ATP + 1,2-Diisoheptadecanoyl-sn-glycerol ⇌ ADP + 1,2-diisoheptadecanoyl-sn-glycerol 3-phosphate in the cytosol_0. isoheptadecanoyl-Diacylglycerol kinase (EC 2.7.1.107), encoded by fig|138119__SBML_DOT)SBML_DOT__peg.3481.
- CTP + 1,2-diisoheptadecanoyl-sn-glycerol 3-phosphate ⇌ PPi + H+ + CDP-1,2-diisoheptadecanoylglycerol in the cytosol_0. isoheptadecanoyl-phosphatidate cytidylyltransferase (EC 2.7.7.41), encoded by fig|138119__SBML_DOT)SBML_DOT__peg.2851.
- L-Serine + CDP-1,2-diisoheptadecanoylglycerol → CMP + 2 H+ + Diisoheptadecanoylphosphatidylserine in the cytosol_0. isoheptadecanoyl-CDPdiacylglycerol-serine O-phosphatidyltransferase (EC 2.7.8.8), encoded by fig|138119__SBML_DOT)SBML_DOT__peg.2081.
- 2 H+ + Diisoheptadecanoylphosphatidylserine ⇌ CO2 + Diisoheptadecanoylphosphatidylethanolamine in the cytosol_0. isoheptadecanoyl-phosphatidylserine decarboxylase (EC 4.1.1.65), encoded by fig|138119__SBML_DOT)SBML_DOT__peg.2693.
- Glycerol-3-phosphate + CDP-1,2-diisoheptadecanoylglycerol ⇌ CMP + Diisoheptadecanoylphosphatidylglycerophosphate in the cytosol_0. isoheptadecanoyl-CDPdiacylglycerol:sn-glycerol-3-phosphate 3-phosphatidyltransferase (EC 2.7.8.5), encoded by fig|138119__SBML_DOT)SBML_DOT__peg.2192.
- H2O + Diisoheptadecanoylphosphatidylglycerophosphate → Phosphate + H+ + Diisoheptadecanoylphosphatidylglycerol in the cytosol_0. isoheptadecanoyl-Phosphatidylglycerophosphate phosphohydrolase (EC 3.1.3.27), encoded by unknown gene.
- Isovaleryl-CoA + ACP ⇌ CoA + H+ + isovaleryl-ACP in the cytosol_0. 3-methylbutanoyl-CoA:[acyl-carrier-protein] transferase (EC 2.3.1.0), encoded by fig|138119__SBML_DOT)SBML_DOT__peg.2977.
- Malonyl-acyl-carrierprotein- + isovaleryl-ACP → CO2 + ACP + 5-methyl-3-oxo-hexanoyl-ACP in the cytosol_0. 3-methylbutanoyl-ACP:malonyl-[acyl-carrier-protein] C-acyltransferase (decarboxylating) (EC 2.3.1.0), encoded by (fig|138119__SBML_DOT)SBML_DOT__peg.2973) and (fig|138119__SBML_DOT)SBML_DOT__peg.2979).
- NADPH + H+ + 5-methyl-3-oxo-hexanoyl-ACP ⇌ NADP + 5-methyl-3-hydroxy-hexanoyl-ACP in the cytosol_0. 5-methyl-3-oxo-hexanoyl-ACP:NADP+ oxidoreductase (EC 1.1.1.0), encoded by (fig|138119__SBML_DOT)SBML_DOT__peg.2976) or (fig|138119__SBML_DOT)SBML_DOT__peg.720) or (fig|138119__SBML_DOT)SBML_DOT__peg.2494) or (fig|138119__SBML_DOT)SBML_DOT__peg.4235).
- 5-methyl-3-hydroxy-hexanoyl-ACP → H2O + 5-methyl-trans-hex-2-enoyl-ACP in the cytosol_0. 5-methyl-3-hydroxy-hexanoyl-ACP hydro-lyase (EC 4.2.1.0), encoded by unknown gene.
- NADPH + H+ + 5-methyl-trans-hex-2-enoyl-ACP → NADP + 5-methyl-hexanoyl-ACP in the cytosol_0. 5-methyl-trans-hex-2-enoyl-ACP:NADP+ oxidoreductase (A-specific) (EC 1.3.1.0), encoded by unknown gene.
- Malonyl-acyl-carrierprotein- + 5-methyl-hexanoyl-ACP → CO2 + ACP + 7-methyl-3-oxo-octanoyl-ACP in the cytosol_0. 5-methyl-hexanoyl-ACP:malonyl-[acyl-carrier-protein] C-acyltransferase (decarboxylating) (EC 2.3.1.0), encoded by (fig|138119__SBML_DOT)SBML_DOT__peg.2979) and (fig|138119__SBML_DOT)SBML_DOT__peg.2973).
- NADPH + H+ + 7-methyl-3-oxo-octanoyl-ACP ⇌ NADP + 7-methyl-3-hydroxy-octanoyl-ACP in the cytosol_0. 7-methyl-3-oxo-octanoyl-ACP:NADP+ oxidoreductase (EC 1.1.1.0), encoded by (fig|138119__SBML_DOT)SBML_DOT__peg.2976) or (fig|138119__SBML_DOT)SBML_DOT__peg.720) or (fig|138119__SBML_DOT)SBML_DOT__peg.2494) or (fig|138119__SBML_DOT)SBML_DOT__peg.4235).
- 7-methyl-3-hydroxy-octanoyl-ACP → H2O + 7-methyl-trans-oct-2-enoyl-ACP in the cytosol_0. 7-methyl-3-hydroxy-octanoyl-ACP hydro-lyase (EC 4.2.1.0), encoded by unknown gene.
- NADPH + H+ + 7-methyl-trans-oct-2-enoyl-ACP → NADP + 7-methyl-octanoyl-ACP in the cytosol_0. 7-methyl-trans-oct-2-enoyl-ACP:NADP+ oxidoreductase (A-specific) (EC 1.3.1.0), encoded by unknown gene.
- Malonyl-acyl-carrierprotein- + 7-methyl-octanoyl-ACP → CO2 + ACP + 9-methyl-3-oxo-decanoyl-ACP in the cytosol_0. 7-methyl-octanoyl-ACP:malonyl-[acyl-carrier-protein] C-acyltransferase (decarboxylating) (EC 2.3.1.0), encoded by (fig|138119__SBML_DOT)SBML_DOT__peg.2979) and (fig|138119__SBML_DOT)SBML_DOT__peg.2973).
- NADPH + H+ + 9-methyl-3-oxo-decanoyl-ACP ⇌ NADP + 9-methyl-3-hydroxy-decanoyl-ACP in the cytosol_0. 9-methyl-3-oxo-decanoyl-ACP:NADP+ oxidoreductase (EC 1.1.1.0), encoded by (fig|138119__SBML_DOT)SBML_DOT__peg.4235) or (fig|138119__SBML_DOT)SBML_DOT__peg.2494) or (fig|138119__SBML_DOT)SBML_DOT__peg.720) or (fig|138119__SBML_DOT)SBML_DOT__peg.2976).
- 9-methyl-3-hydroxy-decanoyl-ACP → H2O + 9-methyl-trans-dec-2-enoyl-ACP in the cytosol_0. 9-methyl-3-hydroxy-decanoyl-ACP hydro-lyase (EC 4.2.1.0), encoded by unknown gene.
- NADPH + H+ + 9-methyl-trans-dec-2-enoyl-ACP → NADP + 9-methyl-decanoyl-ACP in the cytosol_0. 9-methyl-trans-dec-2-enoyl-ACP:NADP+ oxidoreductase (A-specific) (EC 1.3.1.0), encoded by unknown gene.
- Malonyl-acyl-carrierprotein- + 9-methyl-decanoyl-ACP → CO2 + ACP + 11-methyl-3-oxo-dodecanoyl-ACP in the cytosol_0. 9-methyl-decanoyl-ACP:malonyl-[acyl-carrier-protein] C-acyltransferase (decarboxylating) (EC 2.3.1.0), encoded by (fig|138119__SBML_DOT)SBML_DOT__peg.2973) and (fig|138119__SBML_DOT)SBML_DOT__peg.2979).
- NADPH + H+ + 11-methyl-3-oxo-dodecanoyl-ACP ⇌ NADP + 11-methyl-3-hydroxy-dodecanoyl-ACP in the cytosol_0. 11-methyl-3-oxo-dodecanoyl-ACP:NADP+ oxidoreductase (EC 1.1.1.0), encoded by (fig|138119__SBML_DOT)SBML_DOT__peg.2976) or (fig|138119__SBML_DOT)SBML_DOT__peg.720) or (fig|138119__SBML_DOT)SBML_DOT__peg.4235) or (fig|138119__SBML_DOT)SBML_DOT__peg.2494).
- 11-methyl-3-hydroxy-dodecanoyl-ACP → H2O + 11-methyl-trans-dodec-2-enoyl-ACP in the cytosol_0. 11-methyl-3-hydroxy-dodecanoyl-ACP hydro-lyase (EC 4.2.1.0), encoded by unknown gene.